Gut microbiome atlas model msp_0361: One carbon pool by folate
Organism: Firmicutes bacterium CAG:170 (metagenomic species pangenome msp_0361)
17 reactions.
The model file names no subsystems; reactions are grouped by the subsystem or pathway that their identifiers have in BiGG, VMH, KEGG or MetaCyc, so a group may be only a fragment of its pathway.

reaction | equation | compartment | EC | gene rule | PMID
rxn00684: 5,6,7,8-Tetrahydrofolate:NAD+ oxidoreductase | NADH + H+ + Dihydrofolate -> NAD + Tetrahydrofolate | cytosol | 1.5.1.3 | - | -
rxn00690: Formate:tetrahydrofolate ligase (ADP-forming) | ATP + Formate + Tetrahydrofolate -> ADP + Phosphate + 10-Formyltetrahydrofolate | cytosol | 3.5.4.9, 6.3.4.3 | - | -
rxn01211: 5,10-Methenyltetrahydrofolate 5-hydrolase(decyclizing) | H2O + 5-10-Methenyltetrahydrofolate <-> H+ + 10-Formyltetrahydrofolate | cytosol | 3.5.4.9, 6.3.4.3 | - | -
rxn06538: 10-Formyltetrahydrofolate:L-methionyl-tRNA N-formyltransferase | 10-Formyltetrahydrofolate + L-Methionyl-tRNA -> H+ + Tetrahydrofolate + N-Formylmethionyl-tRNA | cytosol | 2.1.2.9 | - | -
rxn12649: dihydrofolate reductase | 2 NADP + Tetrahydrofolate -> 2 NADPH + 2 H+ + Folate | cytosol | 1.5.1.3 | - | -
rxn14120: 5,6,7,8-Tetrahydrofolate:NAD+ oxidoreductase | 2 NAD + Tetrahydrofolate <-> 2 NADH + 2 H+ + Folate | cytosol | 1.5.1.3 | - | -
rxn00686: 5,6,7,8-Tetrahydrofolate:NADP+ oxidoreductase | NADPH + H+ + Dihydrofolate -> NADP + Tetrahydrofolate | cytosol | 1.5.1.3 | - | -
rxn00907: 5,10-methylenetetrahydrofolate:NADP+ oxidoreductase | NADP + 5-10-Methylenetetrahydrofolate <-> NADPH + 5-10-Methenyltetrahydrofolate | cytosol | 1.5.1.5 | - | -
rxn01652: S-Aminomethyldihydrolipoylprotein:(6S)-tetrahydrofolate | H2O + 5-10-Methenyltetrahydrofolate <-> H+ + 5-Formyltetrahydrofolate | cytosol | 2.1.2.10 | - | -
rxn01653: 5-Formyltetrahydrofolate cyclo-ligase (ADP-forming) | ATP + 5-Formyltetrahydrofolate -> ADP + Phosphate + 5-10-Methenyltetrahydrofolate | cytosol | 6.3.3.2 | - | -
rxn03005 | H2O + 5-10-Methenyltetrahydrofolate + GAR -> 2 H+ + Tetrahydrofolate + N-Formyl-GAR | cytosol | 2.1.2.2 | - | -
rxn02283: 5-Formyltetrahydrofolate:L-glutamate N-formiminotransferase | L-Glutamate + 5-Formyltetrahydrofolate -> H+ + Tetrahydrofolate + N-Formyl-L-glutamate | cytosol | 2.1.2.5 | - | -
rxn00910: 5-methyltetrahydrofolate:NADP+ oxidoreductase | NADPH + H+ + 5-10-Methylenetetrahydrofolate -> NADP + 5-Methyltetrahydrofolate | cytosol | 1.5.1.20, 1.7.99.5 | - | -
rxn01601: Dihydrofolate:NAD+ oxidoreductase | NAD + Dihydrofolate -> NADH + H+ + Folate | cytosol | 1.5.1.3 | - | -
rxn01602: Dihydrofolate:NADP+ oxidoreductase | NADP + Dihydrofolate -> NADPH + H+ + Folate | cytosol | 1.5.1.3 | - | -
rxn01654: 5-Formiminotetrahydrofolate ammonia-lyase (cyclizing) | 2 H+ + 5-Formiminotetrahydrofolate -> NH3 + 5-10-Methenyltetrahydrofolate | cytosol | 4.3.1.4 | - | -
rxn04954: 5-methyltetrahydrofolate:NAD+ oxidoreductase | NADH + H+ + 5-10-Methylenetetrahydrofolate -> NAD + 5-Methyltetrahydrofolate | cytosol | 1.5.1.20 | - | -